One subsystem of AGORA2 Escherichia coli DEC10F, a genome-scale metabolic model of Escherichia coli DEC10F, version 2.01: 20 reactions and 43 genes.

1. 2-Hydroxy-3-oxoadipate glyoxylate-lyase (carboxylating)
   2-Hydroxy-3-oxoadipate + Carbon dioxide <-> 2-Oxoglutarate + glyoxylate + proton  (cytosol)
   Genes: BD14_RS11270 or WP_001341573.1

2. glyoxalate carboligase, EC 4.1.1.47
   2 glyoxylate + proton -> 2-Hydroxy-3-oxopropanoate + Carbon dioxide  (cytosol)
   Genes: BD14_RS22020 or WP_001342079.1

3. hydroxypyruvate isomerase, EC 5.3.1.22
   3-hydroxypyruvate <-> 2-Hydroxy-3-oxopropanoate  (cytosol)
   Genes: BD14_RS09115 or WP_000943558.1 or BD14_RS22015

4. tartronate semialdehyde reductase irreversible
   2-Hydroxy-3-oxopropanoate + proton + Nicotinamide adenine dinucleotide - reduced -> D-glycerate + Nicotinamide adenine dinucleotide  (cytosol)
   Genes: (WP_001303675.1 or BD14_RS06475 or BD14_RS22010 or WP_000765839.1) or (WP_001303675.1 or BD14_RS06475 or WP_000765839.1 or BD14_RS22010)

5. Glycerate Kinase, EC 2.7.1.165, 2.7.1.31
   ATP + D-glycerate -> D-Glycerate 2-phosphate + ADP + proton  (cytosol)
   Genes: BD14_RS10515 or BD14_RS15695 or WP_000789751.1

6. tartronate semialdehyde reductase, NADP, EC 1.1.1.60
   2-Hydroxy-3-oxopropanoate + proton + Nicotinamide adenine dinucleotide phosphate - reduced <-> D-glycerate + Nicotinamide adenine dinucleotide phosphate  (cytosol)
   Genes: (BD14_RS06475 or WP_001303675.1 or BD14_RS22010 or WP_000765839.1) or (WP_001303675.1 or BD14_RS06475 or BD14_RS22010 or WP_000765839.1)

7. Glyoxylate Oxidase
   glyoxylate + Water + Nicotinamide adenine dinucleotide -> 2 proton + Nicotinamide adenine dinucleotide - reduced + oxalate(2-)  (cytosol)
   Genes: WP_000115959.1 or WP_000153502.1 or WP_000183978.1 or WP_001075711.1

8. Glyoxylate synthase, reversible, EC 2.3.3.9
   Coenzyme A + proton + L-malate <-> Acetyl-CoA + glyoxylate + Water  (cytosol)
   Genes: 868185.3.4361_45.peg or 868185.3.5462_44.peg

9. Formate Dehydrogenase, EC 1.2.1.2
   Formate + Nicotinamide adenine dinucleotide -> Carbon dioxide + Nicotinamide adenine dinucleotide - reduced  (cytosol)
   Genes: BD14_RS22530 or (BD14_RS22545 or BD14_RS22540) or BD14_RS22535 or BD14_RS22405 or (BD14_RS04195 or BD14_RS04190) or BD14_RS04180 or BD14_RS04185 or BD14_RS04200

10. Glycolaldehyde dehydrogenase, EC 1.2.1.21
   glycolaldehyde + Water + Nicotinamide adenine dinucleotide <-> glycolate + 2 proton + Nicotinamide adenine dinucleotide - reduced  (cytosol)
   Genes: BD14_RS16565

11. Glycolate oxidase, EC 1.1.3.15
   glycolate + O2 -> glyoxylate + Hydrogen peroxide  (cytosol)
   Genes: WP_000026117.1 or (BD14_RS07275 and unknown gene)

12. Glycolate oxidase, EC 1.1.3.15
   glycolate + Ubiquinone-8 -> glyoxylate + Ubiquinol-8  (cytosol)
   Genes: BD14_RS07280 and BD14_RS07275 and BD14_RS07285

13. Glycolate oxidase, EC 1.1.3.15
   glycolate + Menaquinone 8 -> glyoxylate + Menaquinol 8  (cytosol)
   Genes: BD14_RS07275 and BD14_RS07280 and BD14_RS07285

14. Glycolate oxidase, EC 1.1.3.15
   2-Demethylmenaquinone 8 + glycolate -> 2-Demethylmenaquinol 8 + glyoxylate  (cytosol)
   Genes: BD14_RS07275 and BD14_RS07280 and BD14_RS07285

15. lacaldehyde reductase (S-propane-1,2-diol forming), EC 1.1.1.77
   proton + (S)-lactaldehyde + Nicotinamide adenine dinucleotide - reduced <-> (S)-propane-1,2-diol + Nicotinamide adenine dinucleotide  (cytosol)
   Genes: (WP_000013588.1 or BD14_RS08785 or WP_000009269.1) or (WP_000013588.1 or WP_000009269.1 or BD14_RS08785)

16. Phosphoglycolate Phosphatase, EC 3.1.3.18
   2-phosphonatoglycolate(3-) + Water -> glycolate + hydrogenphosphate  (cytosol)
   Genes: WP_001031729.1 or BD14_RS05235

17. (R,R)-tartrate carboxy-lyase (D-glycerate-forming), irreversible
   proton + L-tartrate -> Carbon dioxide + D-glycerate  (cytosol)
   Genes: BD14_RS14660 and BD14_RS14660

18. L(+)-tartrate dehydratase, EC 4.2.1.32
   L-tartrate -> Water + Oxaloacetate  (cytosol)
   Genes: BD14_RS06860 or BD14_RS06865

19. tartrate dehydrogenase, EC 1.1.1.93
   Nicotinamide adenine dinucleotide + L-tartrate <-> proton + Nicotinamide adenine dinucleotide - reduced + Oxaloglycolate  (cytosol)
   Genes: (BD14_RS14660 and BD14_RS14660) or BD14_RS14660

20. meso-Tartaric acid:NAD+ oxidoreductase, EC 1.1.1.93
   Nicotinamide adenine dinucleotide + meso-Tartrate <-> proton + Nicotinamide adenine dinucleotide - reduced + Oxaloglycolate  (cytosol)
   Genes: (BD14_RS14660 and BD14_RS14660) or BD14_RS14660

Subsystem: Glyoxylate and dicarboxylate metabolism